Glycolysis / gluconeogenesis in Saccharomyces cerevisiae S288C
Subsystem of Model Exported from COBRA Toolbox (hongzhonglu/yeast_GEM_multi_omics_analysis), a genome-scale metabolic model of Saccharomyces cerevisiae S288C. It holds 26 reactions and 42 genes.

reaction | equation | compartment | EC | gene rule | PMID
r_0165: mitochondrial alcohol dehydrogenase | acetaldehyde + H+ + NADH → ethanol + NAD | cytoplasm | - | ADH4 [YGL256W] or ADH3 [YMR083W] | -
r_0174: aldehyde dehydrogenase (acetylaldehyde, NAD) | acetaldehyde + H2O + NAD → acetate + 2 H+ + NADH | cytoplasm | - | ALD4 [YOR374W] | -
r_0322: D-fructose 1-phosphate D-glyceraldehyde-3-phosphate-lyase | D-fructose 1-phosphate ⇌ D-glyceraldehyde + dihydroxyacetone phosphate | cytoplasm | - | FBA1 [YKL060C] | -
r_0450: fructose-bisphosphate aldolase | D-fructose 1,6-bisphosphate ⇌ dihydroxyacetone phosphate + glyceraldehyde 3-phosphate | cytoplasm | - | FBA1 [YKL060C] | -
r_0990: sedoheptulose 1,7-bisphosphate D-glyceraldehyde-3-phosphate-lyase | sedoheptulose 1,7-bisphosphate ⇌ D-erythrose 4-phosphate + dihydroxyacetone phosphate | cytoplasm | - | FBA1 [YKL060C] | -
r_1054: triose-phosphate isomerase | dihydroxyacetone phosphate ⇌ glyceraldehyde 3-phosphate | cytoplasm | - | TPI1 [YDR050C] | -
r_0486: glyceraldehyde-3-phosphate dehydrogenase | glyceraldehyde 3-phosphate + NAD + phosphate ⇌ 1,3-bisphospho-D-glycerate + H+ + NADH | cytoplasm | - | TDH3 [YGR192C] or TDH1 [YJL052W] or TDH2 [YJR009C] | -
r_0356: diphosphoglyceromutase | 1,3-bisphospho-D-glycerate ⇌ 2,3-bisphospho-D-glyceric acid + H+ | cytoplasm | - | GPM1 [YKL152C] | -
r_0892: phosphoglycerate kinase | 1,3-bisphospho-D-glycerate + ADP ⇌ 3-phosphonato-D-glycerate(3-) + ATP | cytoplasm | - | PGK1 [YCR012W] | -
r_0893: phosphoglycerate mutase | 3-phosphonato-D-glycerate(3-) ⇌ 2-phospho-D-glyceric acid | cytoplasm | - | YOR283W or GPM1 [YKL152C] | -
r_0366: enolase | 2-phospho-D-glyceric acid ⇌ H2O + phosphoenolpyruvate | cytoplasm | - | ERR2 [YPL281C] or ENO1 [YGR254W] or ENO2 [YHR174W] or ERR3 [YMR323W] or ERR1 [YOR393W] | -
r_0962: pyruvate kinase | ADP + H+ + phosphoenolpyruvate → ATP + pyruvate | cytoplasm | - | CDC19 [YAL038W] or PYK2 [YOR347C] | -
r_0959: pyruvate decarboxylase | H+ + pyruvate → acetaldehyde + CO2 | cytoplasm | - | PDC6 [YGR087C] or PDC1 [YLR044C] or PDC5 [YLR134W] | -
r_0173: aldehyde dehydrogenase (acetaldehyde, NADP) | acetaldehyde + H2O + NADP(+) → acetate + 2 H+ + NADPH | cytoplasm | - | ALD6 [YPL061W] | -
r_0960: pyruvate decarboxylase (acetoin-forming) | acetaldehyde + H+ + pyruvate → (R)-acetoin + CO2 | cytoplasm | - | PDC6 [YGR087C] or PDC1 [YLR044C] or PDC5 [YLR134W] | -
r_2115: alcohol dehydrogenase, (acetaldehyde to ethanol) | acetaldehyde + H+ + NADH → ethanol + NAD | cytoplasm | - | ADH5 [YBR145W] or ADH1 [YOL086C] | -
r_2116: acetaldehyde dehydrogenase | acetaldehyde + H2O + NAD → acetate + 2 H+ + NADH | cytoplasm | - | HFD1 [YMR110C] or ALD2 [YMR170C] or ALD5 [YER073W] or ALD4 [YOR374W] | -
r_0533: hexokinase (D-fructose:ATP) | ATP + D-fructose → ADP + D-fructose 6-phosphate + H+ | cytoplasm | - | NGK1 [YLR446W] or HXK1 [YFR053C] or HXK2 [YGL253W] | -
r_0467: glucose-6-phosphate isomerase | D-glucose 6-phosphate ⇌ D-fructose 6-phosphate | cytoplasm | - | PGI1 [YBR196C] | -
r_0886: phosphofructokinase | ATP + D-fructose 6-phosphate → ADP + D-fructose 1,6-bisphosphate + H+ | cytoplasm | - | PFK1 [YGR240C] and PFK2 [YMR205C] | -
r_0534: hexokinase (D-glucose:ATP) | ATP + D-glucose → ADP + D-glucose 6-phosphate + H+ | cytoplasm | - | NGK1 [YLR446W] or GLK1 [YCL040W] or HXK1 [YFR053C] or HXK2 [YGL253W] or EMI2 [YDR516C] | -
r_0535: hexokinase (D-mannose:ATP) | ATP + D-mannose → ADP + D-mannose 6-phosphate + H+ | cytoplasm | - | NGK1 [YLR446W] or HXK1 [YFR053C] or HXK2 [YGL253W] | -
r_0961: pyruvate dehydrogenase | CoA + NAD + pyruvate → acetyl-CoA + CO2 + NADH | cytoplasm | - | PDB1 [YBR221C] and PDA1 [YER178W] and LPD1 [YFL018C] and PDX1 [YGR193C] and LAT1 [YNL071W] | -
r_4288: alpha-D-Glucose 6-phosphate ketol-isomerase | alpha-D-Glucose 6-phosphate ⇌ beta-D-Glucose 6-phosphate | cytoplasm | - | YMR099C | -
r_0887: phosphofructokinase (s7p) | ATP + sedoheptulose 7-phosphate → ADP + H+ + sedoheptulose 1,7-bisphosphate | cytoplasm | - | PFK1 [YGR240C] and PFK2 [YMR205C] | -
r_2126: sedoheptulose bisphosphatase | H2O + sedoheptulose 1,7-bisphosphate → phosphate + sedoheptulose 7-phosphate | cytoplasm | - | SHB17 [YKR043C] | -

Genes: ADH4, ADH3, ALD6, ALD4, FBA1, GPM1, ERR2, ENO1, ENO2, ERR3, ERR1, PGI1, TDH3, TDH1, TDH2, NGK1, HXK1, HXK2, GLK1, EMI2, PFK1, PFK2, PGK1, YOR283W, PDC6, PDC1, PDC5, PDB1, PDA1, LPD1, PDX1, LAT1, CDC19, PYK2, TPI1, ADH5, ADH1, HFD1, ALD2, ALD5, SHB17, YMR099C